2702.337 (emmamglass/bacterialvaginosis_interactions): Exchange and demand reactions
Organism: Gardnerella vaginalis
75 reactions.

Boundary reactions, extracellular, both ways: Quinolinate; Ca2+; Dethiobiotin; TPP; 3-Methyl-2-oxobutanoate; Farnesyldiphosphate; fe3; Citrate; Cl-; L-ala-L-leu; Selenite; Co3+; Sulfate; Acetyl-ACP; L-ala-L-gln; Celloheptaose; UDP-N-acetylglucosamine; 3MOP; 5-Methyltetrahydrofolate; L-alanine-D-glutamate-meso-2,6-diaminoheptanedioate-D-alanine; Mg; Tetradecenoyl-CoA; L-Malate; hexadecanoyl-acp; Oxaloacetate; Supraene; Tetrathionate; Selenocysteine; L-met-L-ala; K+; Ala-Ala; Malonyl-CoA; Na+; Farnesylfarnesylgeraniol; Glycerophosphoglycerol; Catechol; L-Prolinylglycine; fructoselysine; dAMP; L-ala-L-his; Trithionate; FADH2; Mn2+; tetracosanoate; Sphinganine 1-phosphate; H2O; Sulfite; methymenaquinol 7; H+; O2; Ubiquinol-8; L-Alanine; L-Arginine; L-Asparagine; L-Aspartate; L-Cysteine; L-Glutamine; L-Glutamate; Glycine; L-Histidine; L-Isoleucine; L-Leucine; L-Lysine; L-Methionine; L-Phenylalanine; L-Proline; L-Serine; L-Threonine; L-Tryptophan; L-Tyrosine; L-Valine; D-Glucose; Co2+; Fe2+.

Boundary reactions, cytosol, leaves the system: Biomass.